Cardiolipin Biosynthesis CL(22:6(4Z,7Z,10Z,13Z,16Z,19Z)/22:5(4Z,7Z,10Z,13Z,16Z)/20:5(5Z,8Z,11Z,14Z,17Z)/18:0) (SMP0341370)

Organism: Mus musculus
Category: Metabolite Pathway / Metabolic

Description:
Cardiolipin (CL) is an important component of the inner mitochondrial membrane where it constitutes about 20% of the total lipid composition. It is essential for the optimal function of numerous enzymes that are involved in mitochondrial energy metabolism (Wikipedia). Cardiolipin biosynthesis occurs mainly in the mitochondria, but there also exists an alternative synthesis route for CDP-diacylglycerol that takes place in the endoplasmic reticulum. This second route may supplement this pathway. All membrane-localized enzymes are coloured dark green in the image. First, dihydroxyacetone phosphate (or glycerone phosphate) from glycolysis is used by the cytosolic enzyme glycerol-3-phosphate dehydrogenase [NAD(+)] to synthesize sn-glycerol 3-phosphate. Second, the mitochondrial outer membrane enzyme glycerol-3-phosphate acyltransferase esterifies an acyl-group to the sn-1 position of sn-glycerol 3-phosphate to form 1-acyl-sn-glycerol 3-phosphate (lysophosphatidic acid or LPA). Third, the enzyme 1-acyl-sn-glycerol-3-phosphate acyltransferase converts LPA into phosphatidic acid (PA or 1,2-diacyl-sn-glycerol 3-phosphate) by esterifying an acyl-group to the sn-2 position of the glycerol backbone. PA is then transferred to the inner mitochondrial membrane to continue cardiolipin synthesis. Fourth, magnesium-dependent phosphatidate cytidylyltransferase catalyzes the conversion of PA into CDP-diacylglycerol. Fifth, CDP-diacylglycerol--glycerol-3-phosphate 3-phosphatidyltransferase synthesizes phosphatidylglycerophosphate (PGP). Sixth, phosphatidylglycerophosphatase and protein-tyrosine phosphatase dephosphorylates PGP to form phosphatidylglycerol (PG). Last, cardiolipin synthase catalyzes the synthesis of cardiolipin by transferring a phosphatidyl group from a second CDP-diacylglycerol to PG. It requires a divalent metal cation cofactor.

References:
PMID 3027100, PMID 3755721, PMID 3015943, PMID 1721057, PMID 16682971, PMID 16141072